Cardiolipin Biosynthesis CL(i-13:0/a-17:0/i-22:0/a-25:0) (SMP0056203, PW057121)

Organism: Homo sapiens
Category: Disease

Summary
Cardiolipin (CL) is an important component of the inner mitochondrial membrane where it constitutes about 20% of the total lipid composition. It is essential for the optimal function of numerous enzymes that are involved in mitochondrial energy metabolism. (Wikipedia) Cardiolipin biosynthesis occurs mainly in the mitochondria, but there also exists an alternative synthesis route for CDP-diacylglycerol that takes place in the endoplasmic reticulum. This second route may supplement this pathway. All membrane-localized enzymes are coloured dark green in the image. First, dihydroxyacetone phosphate (or glycerone phosphate) from glycolysis is used by the cytosolic enzyme glycerol-3-phosphate dehydrogenase [NAD(+)] to synthesize sn-glycerol 3-phosphate. Second, the mitochondrial outer membrane enzyme glycerol-3-phosphate acyltransferase esterifies an acyl-group to the sn-1 position of sn-glycerol 3-phosphate to form 1-acyl-sn-glycerol 3-phosphate (lysophosphatidic acid or LPA). Third, the enzyme 1-acyl-sn-glycerol-3-phosphate acyltransferase converts LPA into phosphatidic acid (PA or 1,2-diacyl-sn-glycerol 3-phosphate) by esterifying an acyl-group to the sn-2 position of the glycerol backbone. PA is then transferred to the inner mitochondrial membrane to continue cardiolipin synthesis. Fourth, magnesium-dependent phosphatidate cytidylyltransferase catalyzes the conversion of PA into CDP-diacylglycerol. Fifth, CDP-diacylglycerol--glycerol-3-phosphate 3-phosphatidyltransferase synthesizes phosphatidylglycerophosphate (PGP). Sixth, phosphatidylglycerophosphatase and protein-tyrosine phosphatase dephosphorylates PGP to form phosphatidylglycerol (PG). Last, cardiolipin synthase catalyzes the synthesis of cardiolipin by transferring a phosphatidyl group from a second CDP-diacylglycerol to PG. It requires a divalent metal cation cofactor. Newly synthesized cardiolipins undergo remodeling, a process carried out by the enzyme tafazzin. A mutated tafazzin gene disrupts this post-synthetic remodeling and causes Barth syndrome (BTHS), an X-linked human disease (PMID: 16973164). BTHS patients seem to lack acyl specificity and consequently, many potential cardiolipin species can exist (PMID: 16226238).

Steps
1. NADH + Dihydroxyacetone phosphate + Hydrogen Ion => NAD + Glycerol 3-phosphate; catalysed by Glycerol-3-phosphate dehydrogenase [NAD(+)], cytoplasmic (GPD1)
2. Isotridecanoyl-CoA + Glycerol 3-phosphate => Coenzyme A + LPA(i-13:0/0:0); catalysed by Glycerol-3-phosphate acyltransferase 1, mitochondrial (GPAM)
3. Anteisoheptadecanoyl-CoA + LPA(i-13:0/0:0) => Coenzyme A + PA(i-13:0/a-17:0); catalysed by 1-acyl-sn-glycerol-3-phosphate acyltransferase epsilon (AGPAT5)
4. Cytidine triphosphate + PA(i-13:0/a-17:0) => CDP-DG(i-13:0/a-17:0) + Pyrophosphate; catalysed by Phosphatidate cytidylyltransferase 2 (CDS2); EC 2.7.7.41
5. CDP-DG(i-13:0/a-17:0) + Glycerol 3-phosphate => Cytidine monophosphate + PGP(i-13:0/a-17:0); catalysed by CDP-diacylglycerol--glycerol-3-phosphate 3-phosphatidyltransferase, mitochondrial (PGS1); EC 2.7.8.5
6. Water + PGP(i-13:0/a-17:0) => PG(i-13:0/a-17:0) + Phosphate; catalysed by Phosphatidylglycerophosphatase and protein-tyrosine phosphatase 1 (PTPMT1)
7. PG(i-13:0/a-17:0) + CDP-DG(i-22:0/a-25:0) => Cytidine monophosphate + CL(i-13:0/a-17:0/i-22:0/a-25:0); catalysed by Cardiolipin synthase (CRLS1)

Linked pathways
Glycolysis via Dihydroxyacetone phosphate

Proteins
Phosphatidate cytidylyltransferase 2 (CDS2, O95674); Cardiolipin synthase (CRLS1, Q9UJA2); CDP-diacylglycerol--glycerol-3-phosphate 3-phosphatidyltransferase, mitochondrial (PGS1, Q32NB8); Glycerol-3-phosphate acyltransferase 1, mitochondrial (GPAM, Q9HCL2); Glycerol-3-phosphate dehydrogenase [NAD(+)], cytoplasmic (GPD1, P21695); Phosphatidylglycerophosphatase and protein-tyrosine phosphatase 1 (PTPMT1, Q8WUK0); 1-acyl-sn-glycerol-3-phosphate acyltransferase epsilon (AGPAT5, Q9NUQ2)

Metabolites
Anteisoheptadecanoyl-CoA; CDP-DG(i-13:0/a-17:0); CDP-DG(i-22:0/a-25:0); CL(i-13:0/a-17:0/i-22:0/a-25:0); Coenzyme A; Cytidine monophosphate; Cytidine triphosphate; Dihydroxyacetone phosphate; Glycerol 3-phosphate; Hydrogen Ion; Isotridecanoyl-CoA; LPA(i-13:0/0:0); NAD; NADH; PA(i-13:0/a-17:0); PG(i-13:0/a-17:0); PGP(i-13:0/a-17:0); Phosphate; Pyrophosphate; Water

References
PMID 16678169, PMID 21173190, PMID 22409430, PMID 18238778, PMID 16460752, PMID 24549054, PMID 7772607, PMID 14702039, PMID 17974005